Cardiolipin Biosynthesis CL(11:0/14:0/i-16:0/19:0) (SMP0184218)

Organism: Homo sapiens
Category: Metabolite Pathway / Metabolic

Description:
Cardiolipin (CL) is an important component of the inner mitochondrial membrane where it constitutes about 20% of the total lipid composition. It is essential for the optimal function of numerous enzymes that are involved in mitochondrial energy metabolism (Wikipedia). Cardiolipin biosynthesis occurs mainly in the mitochondria, but there also exists an alternative synthesis route for CDP-diacylglycerol that takes place in the endoplasmic reticulum. This second route may supplement this pathway. All membrane-localized enzymes are coloured dark green in the image. First, dihydroxyacetone phosphate (or glycerone phosphate) from glycolysis is used by the cytosolic enzyme glycerol-3-phosphate dehydrogenase [NAD(+)] to synthesize sn-glycerol 3-phosphate. Second, the mitochondrial outer membrane enzyme glycerol-3-phosphate acyltransferase esterifies an acyl-group to the sn-1 position of sn-glycerol 3-phosphate to form 1-acyl-sn-glycerol 3-phosphate (lysophosphatidic acid or LPA). Third, the enzyme 1-acyl-sn-glycerol-3-phosphate acyltransferase converts LPA into phosphatidic acid (PA or 1,2-diacyl-sn-glycerol 3-phosphate) by esterifying an acyl-group to the sn-2 position of the glycerol backbone. PA is then transferred to the inner mitochondrial membrane to continue cardiolipin synthesis. Fourth, magnesium-dependent phosphatidate cytidylyltransferase catalyzes the conversion of PA into CDP-diacylglycerol. Fifth, CDP-diacylglycerol--glycerol-3-phosphate 3-phosphatidyltransferase synthesizes phosphatidylglycerophosphate (PGP). Sixth, phosphatidylglycerophosphatase and protein-tyrosine phosphatase dephosphorylates PGP to form phosphatidylglycerol (PG). Last, cardiolipin synthase catalyzes the synthesis of cardiolipin by transferring a phosphatidyl group from a second CDP-diacylglycerol to PG. It requires a divalent metal cation cofactor.

References:
PMID 16678169, PMID 21173190, PMID 22409430, PMID 18238778, PMID 24549054, PMID 7772607, PMID 14702039, PMID 17974005